Pathway: Naphthalene degradation - Bacillus thuringiensis serovar kurstaki HD73
KEGG pathway btt00626
Organism: Bacillus thuringiensis serovar kurstaki HD73 (Prokaryotes > Bacteria > Bacilli > Bacillus)
Derived from the reference map by orthology, which does not show that the pathway is active here.
Class: Metabolism > Xenobiotics biodegradation and metabolism

## Reactions
1-Hydroxymethylnaphthalene => 1-Naphthaldehyde. 1-Hydroxymethylnaphthalene + NAD+ <=> 1-Naphthaldehyde + NADH + H+ (R06917, EC 1.1.1.1). Catalysed by alcohol dehydrogenase: HD73_3744; S-(hydroxymethyl)glutathione dehydrogenase / alcohol dehydrogenase: HD73_2858; acetaldehyde dehydrogenase / alcohol dehydrogenase: HD73_4679; alcohol dehydrogenase, propanol-preferring: HD73_2507.
(2-Naphthyl)methanol => 2-Naphthaldehyde. (2-Naphthyl)methanol + NAD+ <=> 2-Naphthaldehyde + NADH + H+ (R06927, EC 1.1.1.1). Catalysed by alcohol dehydrogenase: HD73_3744; S-(hydroxymethyl)glutathione dehydrogenase / alcohol dehydrogenase: HD73_2858; acetaldehyde dehydrogenase / alcohol dehydrogenase: HD73_4679; alcohol dehydrogenase, propanol-preferring: HD73_2507.
